Cysteine and methionine metabolism in Lactiplantibacillus plantarum
Subsystem of Lactobacillus plantarum strain Nizo1840 (Tjmoutinho/Lactobacillus), a genome-scale metabolic model of Lactiplantibacillus plantarum. It holds 18 reactions and 18 genes.
The model file names no subsystems; reactions are grouped by the subsystem or pathway that their identifiers have in BiGG, VMH, KEGG or MetaCyc, so a group may be only a fragment of its pathway.

1. acetyl-CoA:L-serine O-acetyltransferase (rxn00423_c), EC 2.3.1.30
   Acetyl-CoA + L-Serine -> CoA + O-Acetyl-L-serine  (cytosol)
   Genes: 1590_._230_._peg_._3233

2. Methylthioadenosine methylthioribohydrolase (rxn01021_c), EC 3.2.2.16, 3.2.2.9
   H2O + 5-Methylthioadenosine <-> Adenine + 5-Methylthio-D-ribose  (cytosol)
   Genes: 1590_._230_._peg_._623 and 1590_._230_._peg_._623

3. S-Adenosyl-L-homocysteine homocysteinylribohydrolase (rxn00143_c), EC 3.2.2.9
   H2O + S-Adenosyl-homocysteine <-> Adenine + S-Ribosylhomocysteine  (cytosol)
   Genes: 1590_._230_._peg_._623 and 1590_._230_._peg_._623

4. L-Cysteine hydrogen-sulfide-lyase (deaminating; pyruvate-forming) (rxn00566_c), EC 4.1.99.1, 4.4.1.1, 4.4.1.28
   H2O + L-Cysteine -> NH3 + Pyruvate + H+ + H2S  (cytosol)
   Genes: 1590_._230_._peg_._3232

5. O4-succinyl-L-homoserine:hydrogen sulfide S-(3-amino-3-carboxypropyl)transferase (rxn05957_c), EC 2.5.1.-, 2.5.1.48
   H2S + O-Succinyl-L-homoserine -> Succinate + Homocysteine  (cytosol)
   Genes: 1590_._230_._peg_._541

6. S-Adenosyl-L-methionine:L-homocysteine S-methyltransferase (rxn00452_c), EC 2.1.1.10
   S-Adenosyl-L-methionine + Homocysteine -> S-Adenosyl-homocysteine + L-Methionine + H+  (cytosol)
   Genes: 1590_._230_._peg_._2265

7. S-Adenosyl-L-homocysteine hydrolase (rxn00141_c), EC 3.3.1.1
   H2O + S-Adenosyl-homocysteine <-> Homocysteine + Adenosine  (cytosol)
   Genes: 1590_._230_._peg_._1111

8. 5-Methyltetrahydropteroyltri-L-glutamate:L-homocysteine S-methyltransferase (rxn03052_c), EC 2.1.1.14
   Homocysteine + 5-Methyltetrahydropteroyltri-L-glutamate <-> L-Methionine + Tetrahydropteroyltri-L-glutamate  (cytosol)
   Genes: 1590_._230_._peg_._139 or 1590_._230_._peg_._1987

9. ATP:L-methionine S-adenosyltransferase (rxn00126_c), EC 2.5.1.6
   H2O + ATP + L-Methionine -> Phosphate + PPi + S-Adenosyl-L-methionine + H+  (cytosol)
   Genes: 1590_._230_._peg_._2268

10. 2-keto-4-methylthiobutyrate transamination (rxn05108_c), EC 2.6.1.5, 2.6.1.57
   L-Glutamate + 4-methylthio 2-oxobutyrate <-> 2-Oxoglutarate + L-Methionine  (cytosol)
   Genes: 1590_._230_._peg_._1239

11. 5-Methyltetrahydrofolate:L-homocysteine S-methyltransferase (rxn00693_c), EC 2.1.1.13
   Homocysteine + 5-Methyltetrahydrofolate -> L-Methionine + Tetrahydrofolate  (cytosol)

12. O-acetyl-L-homoserine:hydrogen sulfide S-(3-amino-3-carboxypropyl)transferase (rxn00952_c), EC 2.5.1.49, 4.2.99.10
   H2S + O-Acetyl-L-homoserine -> Acetate + Homocysteine  (cytosol)
   Genes: 1590_._230_._peg_._541

13. O-Acetyl-L-homoserine succinate-lyase (adding cysteine) (rxn02302_c), EC 2.5.1.48
   L-Cysteine + O-Acetyl-L-homoserine <-> Acetate + H+ + Cystathionine  (cytosol)
   Genes: 1590_._230_._peg_._737

14. Acetyl-CoA:L-homoserine O-acetyltransferase (rxn01303_c), EC 2.3.1.31
   Acetyl-CoA + L-Homoserine -> CoA + O-Acetyl-L-homoserine  (cytosol)
   Genes: 1590_._230_._peg_._673

15. O-acetyl-L-homoserine acetate-lyase (L-homocysteine forming) (rxn06078_c)
   H2S2O3 + O-Acetyl-L-homoserine + trdrd -> Acetate + H+ + Sulfite + Homocysteine + trdox  (cytosol)
   Genes: 1590_._230_._peg_._541

16. 3-Mercaptolactate:NAD+ oxidoreductase (rxn02228_c), EC 1.1.1.27
   NAD + 3-Mercaptolactate <-> NADH + H+ + Mercaptopyruvate  (cytosol)
   Genes: 1590_._230_._peg_._1547 or 1590_._230_._peg_._1793 or 1590_._230_._peg_._2104 or 1590_._230_._peg_._3013 or 1590_._230_._peg_._663

17. Succinyl-CoA:L-homoserine O-succinyltransferase (rxn01304_c), EC 2.3.1.46
   Succinyl-CoA + L-Homoserine -> CoA + O-Succinyl-L-homoserine  (cytosol)
   Genes: 1590_._230_._peg_._540

18. O-Succinyl-L-homoserine succinate-lyase (deaminating; 2-oxobutanoate-forming) (rxn00740_c), EC 2.5.1.48, 4.3.1.-
   H2O + O-Succinyl-L-homoserine -> NH3 + Succinate + H+ + 2-Oxobutyrate  (cytosol)
   Genes: 1590_._230_._peg_._737